Path2Models BMID000000142104: Aflatoxin biosynthesis
Organism: Nonlabens dokdonensis (strain DSM 17205 / KCTC 12402 / DSW-6)
1 reaction and 4 genes.
The model assigns no subsystems; reactions are grouped by the KEGG pathway of their KEGG reaction, so a group may be only a fragment of its pathway. Arrows are two-way because the pipeline did not curate directions.

- H(+) + malonyl-CoA(5-) + ADP + phosphate <-> acetyl-CoA(4-) + ATP + bicarbonate in the intracellular. Acetyl-CoA:carbon-dioxide ligase (ADP-forming) (EC 6.4.1.2), encoded by DDD_0214 or DDD_1224 or DDD_1226 or DDD_1845.

Genes: DDD_0214, DDD_1224, DDD_1226, DDD_1845